KBase model GCF_000284375.1: Fructose and mannose metabolism
Organism: Bradyrhizobium japonicum USDA 6
5 reactions and 8 genes.
The model file names no subsystems; reactions are grouped by the subsystem or pathway that their identifiers have in BiGG, VMH, KEGG or MetaCyc, so a group may be only a fragment of its pathway.

1. D-Fructose 1-phosphate D-glyceraldehyde-3-phosphate-lyase (rxn01870_c0), EC 4.1.2.13
   D-fructose-1-phosphate <-> Glycerone-phosphate + D-Glyceraldehyde  (cytosol)
   Genes: BJ6T_RS34780

2. GDP-L-fucose:NADP+ 4-oxidoreductase (3,5-epimerizing) (rxn03962_c0), EC 1.1.1.271
   NADP + GDP-L-fucose <-> NADPH + H+ + GDP-4-dehydro-D-rhamnose  (cytosol)
   Genes: BJ6T_RS35905 and BJ6T_RS31915 and BJ6T_RS39180

3. D-Mannose 6-phosphate 1,6-phosphomutase (rxn01329_c0), EC 5.4.2.8
   D-mannose-6-phosphate <-> D-Mannose1-phosphate  (cytosol)
   Genes: BJ6T_RS05790

4. GDP:D-mannose-1-phosphate guanylyltransferase (rxn00640_c0), EC 2.7.7.22
   GDP + D-Mannose1-phosphate <-> Phosphate + GDP-mannose  (cytosol)
   Genes: BJ6T_RS18150

5. GDP-mannose 4,6-hydro-lyase (GDP-4-dehydro-6-deoxy-D-mannose-forming) (rxn00642_c0), EC 4.2.1.47
   GDP-mannose -> H2O + GDP-4-dehydro-D-rhamnose  (cytosol)
   Genes: BJ6T_RS39175 and BJ6T_RS35910

Genes: BJ6T_RS39175, BJ6T_RS35910, BJ6T_RS34780, BJ6T_RS18150, BJ6T_RS35905, BJ6T_RS31915, BJ6T_RS39180, BJ6T_RS05790